CoA synthesis in Campylobacter jejuni subsp jejuni 1997 11
Subsystem of AGORA2 Campylobacter jejuni subsp jejuni 1997 11, a genome-scale metabolic model of Campylobacter jejuni subsp jejuni 1997 11, version 2.01. It holds 12 reactions and 11 genes.

1. acyl-carrier protein synthase (ACPS1), EC 2.7.8.7
   apoprotein + CoA -> acyl carrier protein + H+ + adenosine 3,5-bismonophosphate(4-)  (cytosol)
   Genes: CJE23_RS06880

2. ATP:Pantothenate 4-Phosphotransferase (r0578), EC 2.7.1.33
   ATP + pantetheine <-> ADP + H+ + Pantetheine 4-phosphate  (cytosol)
   Genes: 889225.3.352_9.peg

3. Phosphopantetheine Adenylyltransferase (Ec 2.7.7.3) (PTPAT)
   ATP + H+ + Pantetheine 4-phosphate -> Dephospho-CoA + Diphosphate  (cytosol)
   Genes: 889225.3.11_15.peg

4. Dephospho Coenzyme A Kinase (DPCOAK), EC 2.7.1.24
   ATP + Dephospho-CoA -> ADP + CoA + H+  (cytosol)
   Genes: 889225.3.1456_12.peg

5. 2 dehydropantoate formaldehyde lyase 3 methyl 2 oxobutanoate forming (2DHPL)
   2-Dehydropantoate <-> 3-methyl-2-oxobutanoate + formaldehyde  (cytosol)
   Genes: CJE23_RS02315

6. 3-methyl-2-oxobutanoate hydroxymethyltransferase (MOHMT), EC 2.1.2.11
   3-methyl-2-oxobutanoate + H2O + 5,10-Methylenetetrahydrofolate -> 2-Dehydropantoate + 5,6,7,8-Tetrahydrofolate  (cytosol)
   Genes: 889225.3.1472.peg

7. 2 dehydropantoate 2 reductase (DPRr), EC 1.1.1.169
   2-Dehydropantoate + H+ + NADPH <-> NADP+ + (R)-Pantoate  (cytosol)
   Genes: WP_002857064.1 or CJE23_RS04880

8. pantothenate synthase (PANTS), EC 6.3.2.1
   beta-alanine + ATP + (R)-Pantoate -> AMP + H+ + (R)-Pantothenate + Diphosphate  (cytosol)
   Genes: 889225.3.1471.peg

9. Pantothenate Kinase (PNTK), EC 2.7.1.33
   ATP + (R)-Pantothenate -> D-4-Phosphopantothenate + ADP + H+  (cytosol)
   Genes: 889225.3.352_9.peg

10. Phosphopantothenate-Cysteine Ligase (PPNCL3), EC 6.3.2.-, 6.3.2.5
   D-4-Phosphopantothenate + ATP + L-cysteine -> N-((R)-4-Phosphopantothenoyl)-L-cysteine + AMP + H+ + Diphosphate  (cytosol)
   Genes: CJE23_RS03680

11. Phosphopantothenoylcysteine Decarboxylase (PPCDC), EC 4.1.1.36
   N-((R)-4-Phosphopantothenoyl)-L-cysteine + H+ -> CO2 + Pantetheine 4-phosphate  (cytosol)
   Genes: 889225.3.893.peg

12. (R)-4-Phosphopantothenate:L-Cysteine Ligase Ec:6.3.2.5 (r0671)
   D-4-Phosphopantothenate + CTP + L-cysteine -> N-((R)-4-Phosphopantothenoyl)-L-cysteine + CMP + H+ + Diphosphate  (cytosol)
   Genes: 889225.3.893.peg

Genes: CJE23_RS02315, CJE23_RS06880, 889225.3.1456_12.peg, WP_002857064.1, CJE23_RS04880, 889225.3.1472.peg, 889225.3.1471.peg, 889225.3.352_9.peg, 889225.3.893.peg, CJE23_RS03680, 889225.3.11_15.peg